A KEGG organism pathway
Organism: Metallosphaera sedula Ron 12/II (Prokaryotes > Archaea > Thermoproteota > Metallosphaera)
Genes are placed on KEGG's reference pathway by orthology. The organism may not use every step.

## Genes
  prf1 (DFR88_02820): peptide chain release factor 1 [K03265]
  DFR88_07360: mRNA surveillance protein pelota [K06965]

The pathway described above: mRNA surveillance pathway - Metallosphaera sedula Ron 12/II
KEGG pathway mpru03015
Class: Genetic Information Processing > Translation
